ROS detoxification in Shigella flexneri 4343 70
Subsystem of AGORA2 Shigella flexneri 4343 70, a genome-scale metabolic model of Shigella flexneri 4343 70, version 2.01. It holds 3 reactions and 6 genes.

1. Superoxide Dismutase (SPODM), EC 1.15.1.1
   2 proton + 2 superoxide => Hydrogen peroxide + O2  (cytosol)
   Genes: SF434370_RS04270 or SF434370_RS11235 or SF434370_RS11275
   KEGG R00275; MetaNetX MNXR104498

2. hydrogen peroxide reductase (thioredoxin) (THIORDXi), EC 1.11.1.7
   Hydrogen peroxide + Reduced thioredoxin => 2 Water + Oxidized thioredoxin  (cytosol)
   Genes: SF434370_RS03550
   MetaNetX MNXR84323

3. Hydrogen-Peroxide:Hydrogen-Peroxide Oxidoreductase Ec:1.11.1.6 (r0010)
   2 Hydrogen peroxide => 2 Water + O2  (cytosol)
   Genes: SF434370_RS18385 or SF434370_RS04435
   MetaNetX MNXR1045